# Metabolic pathways - Escherichia coli O26:H11 11368 (EHEC) (part 7 of 10)
KEGG pathway eoj01100
Organism: Escherichia coli O26:H11 11368 (EHEC) (Prokaryotes > Bacteria > Enterobacteria > Escherichia)
Genes are placed on KEGG's reference pathway by orthology. The organism may not use every step.

Further reactions
CoA <=> Acyl-carrier protein. CoA + Apo-[acyl-carrier protein] <=> Adenosine 3',5'-bisphosphate + Acyl-carrier protein (R01625, EC 2.7.8.7, 2.7.8.-). Catalysed by holo-[acyl-carrier protein] synthase: acpS (ECO26_3610); enterobactin synthetase component D / holo-[acyl-carrier protein] synthase: entD (ECO26_0657); 4'-phosphopantetheinyl transferase: acpT (ECO26_4562).
Acyl-carrier protein <=> Pantetheine 4'-phosphate. Acyl-carrier protein + H2O <=> Pantetheine 4'-phosphate + Apo-[acyl-carrier protein] (R01623, EC 3.1.4.14). Catalysed by acyl carrier protein phosphodiesterase: yajB (ECO26_0436).
Pantetheine 4'-phosphate <=> Dephospho-CoA. Dephospho-CoA + H2O <=> Pantetheine 4'-phosphate + AMP (R03036, EC 3.6.1.9). Catalysed by nucleoside triphosphate diphosphatase: mazG (ECO26_3851).
Acetoacetyl-CoA <=> (S)-3-Hydroxybutanoyl-CoA. (S)-3-Hydroxybutanoyl-CoA + NADP+ <=> Acetoacetyl-CoA + NADPH + H+ (R01976, EC 1.1.1.157). Catalysed by 3-hydroxybutyryl-CoA dehydrogenase: paaH.
(S)-3-Hydroxybutanoyl-CoA <=> (R)-3-Hydroxybutanoyl-CoA (R03276, EC 5.1.2.3). Catalysed by 3-hydroxyacyl-CoA dehydrogenase / enoyl-CoA hydratase / 3-hydroxybutyryl-CoA epimerase: yfcX; 3-hydroxyacyl-CoA dehydrogenase / enoyl-CoA hydratase / 3-hydroxybutyryl-CoA epimerase / enoyl-CoA isomerase: fadB.
3-Oxopropanoate <=> beta-Alanine. beta-Alanine + 2-Oxoglutarate <=> 3-Oxopropanoate + L-Glutamate (R00908, EC 2.6.1.19). Catalysed by 4-aminobutyrate aminotransferase: puuE; 4-aminobutyrate aminotransferase / (S)-3-amino-2-methylpropionate transaminase / 5-aminovalerate transaminase: gabT.
Propanoyl-CoA <=> Propanoyl phosphate. Propanoyl-CoA + Orthophosphate <=> Propanoyl phosphate + CoA (R00921, EC 2.3.1.8). Catalysed by phosphate acetyltransferase: pta.
Propanoyl-CoA <=> (S)-Methylmalonyl-CoA. (S)-Methylmalonyl-CoA <=> Propanoyl-CoA + CO2 (R00923, EC 4.1.1.-). Catalysed by methylmalonyl-CoA decarboxylase: scpB (ECO26_4006).
Propanoyl-CoA <=> 2-Methylacetoacetyl-CoA. Propanoyl-CoA + Acetyl-CoA <=> CoA + 2-Methylacetoacetyl-CoA (R00927, EC 2.3.1.16). Catalysed by acetyl-CoA acyltransferase: yfcY, fadA.
Propanoyl-CoA <=> Succinyl-CoA. Propanoyl-CoA + Succinate <=> Succinyl-CoA + Propanoate (R11773, EC 2.8.3.27). Catalysed by propionyl-CoA:succinyl-CoA transferase: scpC (ECO26_4007).
2,5-Dichloro-4-oxohex-2-enedioate <=> 2,5-Dichloro-carboxymethylenebut-2-en-4-olide. 2,5-Dichloro-carboxymethylenebut-2-en-4-olide + H2O <=> 2,5-Dichloro-4-oxohex-2-enedioate (R06835, EC 3.1.1.45). Catalysed by carboxymethylenebutenolidase: yghX (ECO26_4107), ysgA (ECO26_4755).
Fumarate <=> L-Aspartate. L-Aspartate <=> Fumarate + Ammonia (R00490, EC 4.3.1.1). Catalysed by aspartate ammonia-lyase: aspA (ECO26_5305).
L-Glutamate <=> L-Glutamine. L-Glutamine + H2O <=> L-Glutamate + Ammonia (R00256, EC 3.5.1.2, 6.3.5.5). Catalysed by glutaminase: ybaS (ECO26_0520), yneH (ECO26_2125); carbamoyl-phosphate synthase large subunit: carB; carbamoyl-phosphate synthase small subunit: carA.
2-Oxoglutaramate <=> 2-Oxoglutarate. 2-Oxoglutaramate + H2O <=> 2-Oxoglutarate + Ammonia (R00269, EC 3.5.1.3). Catalysed by omega-amidase: yafV (ECO26_0235).
L-Glutamate <=> D-Glutamate (R00260, EC 5.1.1.3). Catalysed by glutamate racemase: murI (ECO26_5084).
2-Oxoglutarate <=> L-Glutamate. 2 L-Glutamate + NADP+ <=> L-Glutamine + 2-Oxoglutarate + NADPH + H+ (R00114, EC 1.4.1.13). Catalysed by glutamate synthase (NADPH) large chain: gltB; glutamate synthase (NADPH) small chain: gltD.
L-Glutamate <=> (S)-1-Pyrroline-5-carboxylate. (S)-1-Pyrroline-5-carboxylate + NAD+ + 2 H2O <=> L-Glutamate + NADH + H+ (R00707, EC 1.2.1.88). Catalysed by RHH-type transcriptional regulator, proline utilization regulon repressor / proline dehydrogenase / delta 1-pyrroline-5-carboxylate dehydrogenase: putA.
Glyoxylate <=> 2-Hydroxy-3-oxopropanoate. 2 Glyoxylate <=> 2-Hydroxy-3-oxopropanoate + CO2 (R00013, EC 4.1.1.47). Catalysed by tartronate-semialdehyde synthase: gcl (ECO26_0540).
2-Hydroxy-3-oxopropanoate <=> 2-Dehydro-3-deoxy-D-glucarate. 2-Hydroxy-3-oxopropanoate + Pyruvate <=> 2-Dehydro-3-deoxy-D-glucarate (R03277, EC 4.1.2.20). Catalysed by 2-dehydro-3-deoxyglucarate aldolase: garL (ECO26_4229).
Glyoxylate <=> Glycolate. Glycolate + NADP+ <=> Glyoxylate + NADPH + H+ (R00465, EC 1.1.1.79). Catalysed by glyoxylate/hydroxypyruvate/2-ketogluconate reductase: tiaE; glyoxylate/hydroxypyruvate reductase: ycdW.
(4R)-4-Hydroxy-2-oxoglutarate <=> L-erythro-4-Hydroxyglutamate. L-erythro-4-Hydroxyglutamate + 2-Oxoglutarate <=> (4R)-4-Hydroxy-2-oxoglutarate + L-Glutamate (R05052, EC 2.6.1.1). Catalysed by aspartate aminotransferase: aspC.
L-erythro-4-Hydroxyglutamate <=> L-1-Pyrroline-3-hydroxy-5-carboxylate. L-1-Pyrroline-3-hydroxy-5-carboxylate + NAD+ + 2 H2O <=> L-erythro-4-Hydroxyglutamate + NADH + H+ (R04444, EC 1.2.1.88). Catalysed by RHH-type transcriptional regulator, proline utilization regulon repressor / proline dehydrogenase / delta 1-pyrroline-5-carboxylate dehydrogenase: putA.
L-erythro-4-Hydroxyglutamate <=> L-1-Pyrroline-3-hydroxy-5-carboxylate. L-1-Pyrroline-3-hydroxy-5-carboxylate + NADP+ + 2 H2O <=> L-erythro-4-Hydroxyglutamate + NADPH + H+ (R04445, EC 1.2.1.88). Catalysed by RHH-type transcriptional regulator, proline utilization regulon repressor / proline dehydrogenase / delta 1-pyrroline-5-carboxylate dehydrogenase: putA.
L-erythro-4-Hydroxyglutamate <=> L-4-Hydroxyglutamate semialdehyde. L-erythro-4-Hydroxyglutamate + NADH + H+ <=> L-4-Hydroxyglutamate semialdehyde + NAD+ + H2O (R05051, EC 1.2.1.88). Catalysed by RHH-type transcriptional regulator, proline utilization regulon repressor / proline dehydrogenase / delta 1-pyrroline-5-carboxylate dehydrogenase: putA.
Glyoxylate <=> Glycolate. Glycolate + Acceptor <=> Glyoxylate + Reduced acceptor (R00476, EC 1.1.99.14). Catalysed by glycolate dehydrogenase FAD-linked subunit: glcD; glycolate dehydrogenase FAD-binding subunit: glcE; glycolate dehydrogenase iron-sulfur subunit: glcF.
Glycolaldehyde <=> Glycolate. Glycolaldehyde + NAD+ + H2O <=> Glycolate + NADH + H+ (R01333, EC 1.2.1.21). Catalysed by lactaldehyde dehydrogenase / glycolaldehyde dehydrogenase: aldA (ECO26_2014).
Pyridoxine <=> Pyridoxine phosphate. ATP + Pyridoxine <=> ADP + Pyridoxine phosphate (R01909, EC 2.7.1.35). Catalysed by pyridoxine kinase: pdxY (ECO26_2365), pdxK (ECO26_3471).
Pyridoxine <=> Pyridoxine phosphate. Pyridoxine + Orthophosphate <=> Pyridoxine phosphate + H2O (R01911, EC 3.1.3.74). Catalysed by sugar-phosphatase / pyridoxal phosphatase: yigL (ECO26_4759).
Hydroxypyruvate <=> 2-Hydroxy-3-oxopropanoate (R01394, EC 5.3.1.22). Catalysed by hydroxypyruvate isomerase: hyi (ECO26_0541).
Glycine <=> L-2-Amino-3-oxobutanoic acid. Acetyl-CoA + Glycine <=> CoA + L-2-Amino-3-oxobutanoic acid (R00371, EC 2.3.1.29). Catalysed by glycine C-acetyltransferase: kbl (ECO26_4980).
Glycine <=> L-Threonine. L-Threonine <=> Glycine + Acetaldehyde (R00751, EC 4.1.2.48). Catalysed by threonine aldolase: ltaE (ECO26_0997).
L-Threonine <=> L-2-Amino-3-oxobutanoic acid. L-Threonine + NAD+ <=> L-2-Amino-3-oxobutanoic acid + NADH + H+ (R01465, EC 1.1.1.103). Catalysed by threonine 3-dehydrogenase: tdh (ECO26_4981).
Ammonia <=> Hydroxylamine. Ammonia + NAD+ + H2O <=> Hydroxylamine + NADH + H+ (R00143, EC 1.7.99.1). Catalysed by hydroxylamine reductase: hcp (ECO26_1000).
Ammonia <=> Carbamoyl phosphate. ATP + Ammonia + HCO3- <=> ADP + Carbamoyl phosphate + H2O (R00150, EC 2.7.2.2). Catalysed by carbamate kinase: yahI (ECO26_0357), ybcF (ECO26_0554), yqeA (ECO26_3963).
Carbamoyl phosphate + Oxamate <=> Oxalureate. Carbamoyl phosphate + Oxamate <=> Orthophosphate + Oxalureate (R02937, EC 2.1.3.5). Catalysed by oxamate carbamoyltransferase subunit AllF: fdrA (ECO26_0551); oxamate carbamoyltransferase subunit AllG: ylbE (ECO26_0552); oxamate carbamoyltransferase subunit AllH: ylbF (ECO26_0553).
Pyruvate <=> (S)-Lactate. (S)-Lactate + 2 Ferricytochrome c <=> Pyruvate + 2 Ferrocytochrome c + 2 H+ (R00196, EC 1.1.2.3). Catalysed by L-lactate dehydrogenase (cytochrome): lldD (ECO26_4992).
Acetate <=> Acetyl adenylate. ATP + Acetate <=> Diphosphate + Acetyl adenylate (R00316, EC 6.2.1.1). Catalysed by acetyl-CoA synthetase: acs.
Acetyl adenylate <=> Acetyl-CoA. Acetyl adenylate + CoA <=> AMP + Acetyl-CoA (R00236, EC 6.2.1.1). Catalysed by acetyl-CoA synthetase: acs.
Acetaldehyde <=> Acetate. Acetaldehyde + NADP+ + H2O <=> Acetate + NADPH + H+ (R00711, EC 1.2.1.-). Catalysed by aldehyde dehydrogenase: aldB (ECO26_5013).
Methylphosphonate <=> alpha-D-Ribose 1-methylphosphonate 5-triphosphate. ATP + Methylphosphonate <=> alpha-D-Ribose 1-methylphosphonate 5-triphosphate + Adenine (R10185, EC 2.7.8.37). Catalysed by alpha-D-ribose 1-methylphosphonate 5-triphosphate synthase subunit PhnL: phnL (ECO26_5209); alpha-D-ribose 1-methylphosphonate 5-triphosphate synthase subunit PhnI: phnI (ECO26_5212); alpha-D-ribose 1-methylphosphonate 5-triphosphate synthase subunit PhnH: phnH (ECO26_5213); alpha-D-ribose 1-methylphosphonate 5-triphosphate synthase subunit PhnG: phnG (ECO26_5214).
alpha-D-Ribose 1-methylphosphonate 5-triphosphate <=> alpha-D-Ribose 1-methylphosphonate 5-phosphate. alpha-D-Ribose 1-methylphosphonate 5-triphosphate + H2O <=> alpha-D-Ribose 1-methylphosphonate 5-phosphate + Diphosphate (R10186, EC 3.6.1.63). Catalysed by alpha-D-ribose 1-methylphosphonate 5-triphosphate diphosphatase: phnM (ECO26_5208).
alpha-D-Ribose 1-methylphosphonate 5-phosphate <=> alpha-D-Ribose 1,2-cyclic phosphate 5-phosphate. alpha-D-Ribose 1-methylphosphonate 5-phosphate + S-Adenosyl-L-methionine + Reduced acceptor <=> alpha-D-Ribose 1,2-cyclic phosphate 5-phosphate + Methane + L-Methionine + 5'-Deoxyadenosine + Acceptor (R10204, EC 4.7.1.1). Catalysed by alpha-D-ribose 1-methylphosphonate 5-phosphate C-P lyase: phnJ (ECO26_5211).
alpha-D-Ribose 1,2-cyclic phosphate 5-phosphate <=> D-Ribose 1,5-bisphosphate. alpha-D-Ribose 1,2-cyclic phosphate 5-phosphate + H2O <=> D-Ribose 1,5-bisphosphate (R10205, EC 3.1.4.55). Catalysed by phosphoribosyl 1,2-cyclic phosphate phosphodiesterase: phnP (ECO26_5205).
D-Ribose 1,5-bisphosphate <=> 5-Phospho-alpha-D-ribose 1-diphosphate. D-Ribose 1,5-bisphosphate + ATP <=> 5-Phospho-alpha-D-ribose 1-diphosphate + ADP (R06836, EC 2.7.4.23). Catalysed by ribose 1,5-bisphosphokinase: phnN (ECO26_5207).
Methylglyoxal <=> Pyruvate. Methylglyoxal + NAD+ + H2O <=> Pyruvate + NADH + H+ (R00203, EC 1.2.1.22). Catalysed by lactaldehyde dehydrogenase / glycolaldehyde dehydrogenase: aldA.
Acetyl phosphate <=> Acetate. Acetyl phosphate + H2O <=> Acetate + Orthophosphate (R00317, EC 3.6.1.7). Catalysed by acylphosphatase: yccX (ECO26_1095).
Pyruvate <=> Acetyl-CoA. Acetyl-CoA + Formate <=> CoA + Pyruvate (R00212, EC 2.3.1.54). Catalysed by formate C-acetyltransferase: pflB (ECO26_1029), tdcE (ECO26_4219).
Pyruvate <=> (R)-Lactate. (R)-Lactate + NAD+ <=> Pyruvate + NADH + H+ (R00704, EC 1.1.1.28). Catalysed by D-lactate dehydrogenase (quinone): dld (ECO26_3046); D-lactate dehydrogenase: ldhA (ECO26_1984).
Pyruvate <=> L-Cysteine. L-Cysteine + H2O <=> Hydrogen sulfide + Pyruvate + Ammonia (R00782, EC 4.4.1.13). Catalysed by cysteine-S-conjugate beta-lyase: metC; cysteine-S-conjugate beta-lyase: malY, ECO26_3886.
L-Cystine <=> Thiocysteine. L-Cystine + H2O <=> Pyruvate + Ammonia + Thiocysteine (R02408, EC 4.4.1.13). Catalysed by cysteine-S-conjugate beta-lyase: metC; cysteine-S-conjugate beta-lyase: malY, ECO26_3886.
L-Cysteate <=> 3-Sulfopyruvate. L-Cysteate + 2-Oxoglutarate <=> 3-Sulfopyruvate + L-Glutamate (R02433, EC 2.6.1.1). Catalysed by aspartate aminotransferase: aspC.
D-Alanine <=> D-Alanyl-D-alanine. ATP + 2 D-Alanine <=> ADP + Orthophosphate + D-Alanyl-D-alanine (R01150, EC 6.3.2.4). Catalysed by D-alanine-D-alanine ligase: ddlB (ECO26_0095), ddlA (ECO26_0414).
Pyruvate <=> Mercaptopyruvate. Mercaptopyruvate + Thioredoxin <=> Hydrogen sulfide + Pyruvate + Thioredoxin disulfide (R03105, EC 2.8.1.2). Catalysed by thiosulfate/3-mercaptopyruvate sulfurtransferase: sseA (ECO26_3568).
L-Cysteine <=> D-Cysteine (R00903, EC 5.1.1.10). Catalysed by amino-acid racemase: ygeA.
D-Cysteine <=> Pyruvate. D-Cysteine + H2O <=> Hydrogen sulfide + Ammonia + Pyruvate (R01874, EC 4.4.1.15). Catalysed by D-cysteine desulfhydrase: dcyD (ECO26_2811).
Pyruvate <=> Acetate. Pyruvate + Ubiquinone + H2O <=> Acetate + Ubiquinol + CO2 (R03145, EC 1.2.5.1). Catalysed by pyruvate dehydrogenase (quinone): poxB (ECO26_0998).
3-Sulfinylpyruvate <=> 3-Sulfino-L-alanine. 3-Sulfino-L-alanine + 2-Oxoglutarate <=> 3-Sulfinylpyruvate + L-Glutamate (R02619, EC 2.6.1.1). Catalysed by aspartate aminotransferase: aspC.
L-Cysteine + [Enzyme]-cysteine <=> [Enzyme]-S-sulfanylcysteine. [Enzyme]-cysteine + L-Cysteine <=> [Enzyme]-S-sulfanylcysteine + L-Alanine (R07460, EC 2.8.1.7). Catalysed by cysteine desulfurase: iscS (ECO26_3577).
3-Sulfino-L-alanine <=> Hypotaurine. 3-Sulfino-L-alanine <=> Hypotaurine + CO2 (R02466, EC 4.1.1.15). Catalysed by glutamate decarboxylase: gadB, gadA.
Taurine <=> L-Cysteate. L-Cysteate <=> Taurine + CO2 (R01682, EC 4.1.1.15). Catalysed by glutamate decarboxylase: gadB, gadA.
Pyruvate <=> (R)-Lactate. (R)-Lactate + Quinone <=> Pyruvate + Hydroquinone (R11591, EC 1.1.5.12). Catalysed by D-lactate dehydrogenase (quinone): dld.
Mercaptopyruvate <=> L-Cysteine. L-Cysteine + 2-Oxoglutarate <=> Mercaptopyruvate + Glutamate (R00896, EC 2.6.1.1). Catalysed by aspartate aminotransferase: aspC.
Methylglyoxal <=> Hydroxyacetone. Methylglyoxal + NADPH + H+ <=> Hydroxyacetone + NADP+ (R02528, EC 1.1.1.-). Catalysed by NADP-dependent alcohol dehydrogenase: yqhD (ECO26_4116).
Phosphoenolpyruvate <=> Pyruvate. Nucleoside triphosphate + Pyruvate <=> NDP + Phosphoenolpyruvate (R02320, EC 2.7.1.40). Catalysed by pyruvate kinase: pykF, pykA.
Oxaloacetate <=> L-Aspartate. L-Aspartate + H2O + Oxygen <=> Oxaloacetate + Ammonia + Hydrogen peroxide (R00357, EC 1.4.3.16). Catalysed by L-aspartate oxidase: nadB.
2-Oxoglutarate <=> Succinyl-CoA. 2-Oxoglutarate + CoA + NAD+ <=> Succinyl-CoA + CO2 + NADH + H+ (R08549, EC 1.2.1.105). Catalysed by 2-oxoglutarate dehydrogenase E1 component: sucA; dihydrolipoyl dehydrogenase: lpd; 2-oxoglutarate dehydrogenase E2 component (dihydrolipoamide succinyltransferase): sucB.
D-Glutamate <=> D-Glutamine. D-Glutamine + H2O <=> D-Glutamate + Ammonia (R01579, EC 3.5.1.2). Catalysed by glutaminase: ybaS, yneH.
L-Glutamine <=> D-Glutamine (R00579, EC 5.1.1.10). Catalysed by amino-acid racemase: ygeA.
Succinate semialdehyde <=> 2,4-Dihydroxyhept-2-enedioate. Succinate semialdehyde + Pyruvate <=> 2,4-Dihydroxyhept-2-enedioate (R01647, EC 4.1.2.52). Catalysed by 4-hydroxy-2-oxoheptanedioate aldolase: hpaI (ECO26_5552).
4-Hydroxybutanoic acid <=> Succinate semialdehyde. 4-Hydroxybutanoic acid + NAD+ <=> Succinate semialdehyde + NADH + H+ (R01644, EC 1.1.1.61). Catalysed by 4-hydroxybutyrate dehydrogenase / sulfolactaldehyde 3-reductase: yihU.
2-Hydroxy-2,4-pentadienoate <=> 2-Hydroxy-6-oxonona-2,4-diene-1,9-dioate. 2-Hydroxy-2,4-pentadienoate + Succinate <=> 2-Hydroxy-6-oxonona-2,4-diene-1,9-dioate + H2O (R02603, EC 3.7.1.14). Catalysed by 2-hydroxy-6-oxonona-2,4-dienedioate hydrolase: mhpC.
2-Methylprop-2-enoyl-CoA <=> (S)-3-Hydroxyisobutyryl-CoA. 2-Methylprop-2-enoyl-CoA + H2O <=> (S)-3-Hydroxyisobutyryl-CoA (R04224, EC 4.2.1.17). Catalysed by enoyl-CoA hydratase: paaF; 3-hydroxyacyl-CoA dehydrogenase / enoyl-CoA hydratase / 3-hydroxybutyryl-CoA epimerase: yfcX; 3-hydroxyacyl-CoA dehydrogenase / enoyl-CoA hydratase / 3-hydroxybutyryl-CoA epimerase / enoyl-CoA isomerase: fadB.
(S)-Methylmalonate semialdehyde <=> L-3-Aminoisobutanoate. L-3-Aminoisobutanoate + 2-Oxoglutarate <=> (S)-Methylmalonate semialdehyde + L-Glutamate (R04188, EC 2.6.1.22). Catalysed by 4-aminobutyrate aminotransferase / (S)-3-amino-2-methylpropionate transaminase / 5-aminovalerate transaminase: gabT.
(9Z,12Z,15Z)-Octadecatrienoic acid <=> Phosphatidylcholine. Phosphatidylcholine + H2O <=> 1-Acyl-sn-glycero-3-phosphocholine + (9Z,12Z,15Z)-Octadecatrienoic acid (R07859, EC 3.1.1.4). Catalysed by phospholipase A1/A2: pldA (ECO26_4764).
(9Z,12Z,15Z)-Octadecatrienoic acid <=> Phosphatidylcholine. Phosphatidylcholine + H2O <=> 2-Acyl-sn-glycero-3-phosphocholine + (9Z,12Z,15Z)-Octadecatrienoic acid (R07860, EC 3.1.1.32). Catalysed by phospholipase A1/A2: pldA.
D-Phenylalanine <=> Phenylpyruvate. D-Phenylalanine + H2O + Quinone <=> Phenylpyruvate + Ammonia + Hydroquinone (R01374, EC 1.4.5.1). Catalysed by D-amino-acid dehydrogenase: dadA (ECO26_1702).
Phenylacetic acid <=> Phenylacetaldehyde. Phenylacetaldehyde + NAD+ + H2O <=> Phenylacetic acid + NADH + H+ (R02536, EC 1.2.1.39). Catalysed by phenylacetaldehyde dehydrogenase: feaB (ECO26_1989).
L-Phenylalanine <=> N-Acetyl-L-phenylalanine. Acetyl-CoA + L-Phenylalanine <=> CoA + N-Acetyl-L-phenylalanine (R00693, EC 2.3.1.53). Catalysed by L-phenylalanine/L-methionine N-acetyltransferase: yhhY (ECO26_4530).
L-Phenylalanine <=> 2-Phenylacetamide. L-Phenylalanine + Oxygen <=> 2-Phenylacetamide + CO2 (R00698, EC 1.11.1.21). Catalysed by catalase-peroxidase: katG (ECO26_4642), ECO26_p1-46.
4-Hydroxyphenylacetaldehyde <=> 4-Hydroxyphenylacetate. 4-Hydroxyphenylacetaldehyde + NAD+ + H2O <=> 4-Hydroxyphenylacetate + NADH + H+ (R02695, EC 1.2.1.39). Catalysed by phenylacetaldehyde dehydrogenase: feaB.
4-Hydroxyphenylacetate <=> 3,4-Dihydroxyphenylacetate. 4-Hydroxyphenylacetate + Oxygen + NADH + H+ <=> 3,4-Dihydroxyphenylacetate + NAD+ + H2O (R02698, EC 1.14.14.9). Catalysed by 4-hydroxyphenylacetate 3-monooxygenase: hpaB (ECO26_5549); flavin reductase (NADH): hpaC.
Mandelonitrile <=> Prunasin. Prunasin + H2O <=> Mandelonitrile + D-Glucose (R02558, EC 3.2.1.21). Catalysed by beta-glucosidase: bglX (ECO26_3045).
Prunasin <=> Amygdalin. Prunasin + D-Glucose <=> Amygdalin + H2O (R02985, EC 3.2.1.21). Catalysed by beta-glucosidase: bglX.
Quercetin <=> Isoquercitrin. Isoquercitrin + H2O <=> Quercetin + beta-D-Glucose (R13065, EC 3.2.1.21). Catalysed by beta-glucosidase: bglX.
4-Coumaryl alcohol <=> p-Hydroxyphenyl lignin (R04007, EC 1.11.1.21). Catalysed by catalase-peroxidase: katG, ECO26_p1-46.
Coniferyl alcohol <=> Guaiacyl lignin (R02596, EC 1.11.1.21). Catalysed by catalase-peroxidase: katG, ECO26_p1-46.
Sinapyl alcohol <=> Syringyl lignin (R03919, EC 1.11.1.21). Catalysed by catalase-peroxidase: katG, ECO26_p1-46.
Itaconate <=> Itaconyl-CoA. ATP + Itaconate + CoA <=> ADP + Orthophosphate + Itaconyl-CoA (R02404, EC 6.2.1.5). Catalysed by succinyl-CoA synthetase alpha subunit: sucD; succinyl-CoA synthetase beta subunit: sucC.
Glycerone phosphate <=> Methylglyoxal. Glycerone phosphate <=> Methylglyoxal + Orthophosphate (R01016, EC 4.2.3.3). Catalysed by methylglyoxal synthase: mgsA (ECO26_1090).
D-Ribulose 5-phosphate <=> D-Ribulose. ATP + D-Ribulose <=> ADP + D-Ribulose 5-phosphate (R01526, EC 2.7.1.16). Catalysed by L-ribulokinase: araB (ECO26_0065).
GTP <=> GMP. GTP + H2O <=> GMP + Diphosphate (R00426, EC 3.6.1.9). Catalysed by nucleoside triphosphate diphosphatase: mazG.
GTP <=> Guanosine 3'-diphosphate 5'-triphosphate. ATP + GTP <=> AMP + Guanosine 3'-diphosphate 5'-triphosphate (R00429, EC 2.7.6.5). Catalysed by GTP pyrophosphokinase: relA (ECO26_3854); GTP diphosphokinase / guanosine-3',5'-bis(diphosphate) 3'-diphosphatase: spoT (ECO26_4950).
Guanosine 3'-diphosphate 5'-triphosphate <=> Guanosine 3',5'-bis(diphosphate). Guanosine 3'-diphosphate 5'-triphosphate + H2O <=> Guanosine 3',5'-bis(diphosphate) + Orthophosphate (R03409, EC 3.6.1.11, 3.6.1.40). Catalysed by exopolyphosphatase / guanosine-5'-triphosphate,3'-diphosphate pyrophosphatase: ppx (ECO26_3549), gpp (ECO26_4808).
Guanosine 3',5'-bis(diphosphate) <=> GDP. Guanosine 3',5'-bis(diphosphate) + H2O <=> GDP + Diphosphate (R00336, EC 3.1.7.2). Catalysed by GTP diphosphokinase / guanosine-3',5'-bis(diphosphate) 3'-diphosphatase: spoT.
GDP <=> GTP. GTP + Pyruvate <=> GDP + Phosphoenolpyruvate (R00430, EC 2.7.1.40). Catalysed by pyruvate kinase: pykF, pykA.
GTP <=> 3',5'-Cyclic GMP. GTP <=> 3',5'-Cyclic GMP + Diphosphate (R00434, EC 4.6.1.1). Catalysed by adenylate cyclase, class 1: cyaA (ECO26_4783).
GMP <=> Guanosine. ATP + Guanosine <=> ADP + GMP (R01228, EC 2.7.1.73). Catalysed by inosine kinase: gsk (ECO26_0512).
Guanine <=> GMP. GMP + Diphosphate <=> Guanine + 5-Phospho-alpha-D-ribose 1-diphosphate (R01229, EC 2.4.2.22, 2.4.2.8). Catalysed by hypoxanthine phosphoribosyltransferase: hpt (ECO26_0127); xanthine phosphoribosyltransferase: gpt (ECO26_0294).
Xanthine <=> Xanthosine 5'-phosphate. Xanthosine 5'-phosphate + Diphosphate <=> Xanthine + 5-Phospho-alpha-D-ribose 1-diphosphate (R02142, EC 2.4.2.22, 2.4.2.8). Catalysed by hypoxanthine phosphoribosyltransferase: hpt; xanthine phosphoribosyltransferase: gpt.
Xanthosine 5'-phosphate <=> Xanthosine. Xanthosine 5'-phosphate + H2O <=> Xanthosine + Orthophosphate (R02719, EC 3.1.3.5). Catalysed by 5'-nucleotidase: nagD; 5'/3'-nucleotidase: surE; 5'-nucleotidase / UDP-sugar diphosphatase: ushA.
Xanthosine <=> Xanthine. Xanthosine + Orthophosphate <=> Xanthine + alpha-D-Ribose 1-phosphate (R02297, EC 2.4.2.1). Catalysed by purine-nucleoside phosphorylase: xapA; purine-nucleoside phosphorylase: deoD; purine/pyrimidine-nucleoside phosphorylase: yaiE.
dGTP <=> dGMP. dGTP + H2O <=> dGMP + Diphosphate (R01855, EC 3.6.1.-). Catalysed by XTP/dITP diphosphohydrolase: yggV (ECO26_4053).
dGTP <=> Deoxyguanosine. dGTP + H2O <=> Deoxyguanosine + Triphosphate (R01856, EC 3.1.5.1). Catalysed by dGTPase: dgt (ECO26_0163).
Deoxyguanosine <=> dGMP. dGMP + H2O <=> Deoxyguanosine + Orthophosphate (R01968, EC 3.1.3.5, 3.1.3.89). Catalysed by 5'-nucleotidase: nagD; 5'/3'-nucleotidase: surE; 5'-nucleotidase: ECO26_3710; 5'-deoxynucleotidase: yfbR (ECO26_3279); 5'-nucleotidase / UDP-sugar diphosphatase: ushA.
Deoxyguanosine <=> Guanine. Deoxyguanosine + Orthophosphate <=> Guanine + 2-Deoxy-D-ribose 1-phosphate (R01969, EC 2.4.2.1). Catalysed by purine-nucleoside phosphorylase: xapA; purine-nucleoside phosphorylase: deoD.
GTP <=> dGTP. GTP + Formate <=> dGTP + CO2 + H2O (R11633, EC 1.1.98.6). Catalysed by ribonucleoside-triphosphate reductase (formate): nrdD (ECO26_5408).
Dihydrofolate <=> Folate. Dihydrofolate + NAD+ <=> Folate + NADH + H+ (R02235, EC 1.5.1.3). Catalysed by dihydrofolate reductase: folA.
Folate <=> Tetrahydrofolate. Tetrahydrofolate + 2 NAD+ <=> Folate + 2 NADH + 2 H+ (R00937, EC 1.5.1.3). Catalysed by dihydrofolate reductase: folA.
Tetrahydrofolate <=> 10-Formyltetrahydrofolate. 10-Formyltetrahydrofolate + H2O <=> Formate + Tetrahydrofolate (R00944, EC 3.5.1.10). Catalysed by formyltetrahydrofolate deformylase: purU (ECO26_1744).
Folinic acid <=> 5,10-Methenyltetrahydrofolate. ATP + Folinic acid + H+ <=> ADP + Orthophosphate + 5,10-Methenyltetrahydrofolate (R02301, EC 6.3.3.2). Catalysed by 5-formyltetrahydrofolate cyclo-ligase: ygfA (ECO26_4000).
Tetrahydrofolate <=> 10-Formyltetrahydrofolate. L-Methionyl-tRNA + 10-Formyltetrahydrofolate <=> Tetrahydrofolate + N-Formylmethionyl-tRNA (R03940, EC 2.1.2.9). Catalysed by methionyl-tRNA formyltransferase: fmt (ECO26_4389).
Tetrahydrofolate <=> 5,10-Methenyltetrahydrofolate. 5'-Phosphoribosylglycinamide + 5,10-Methenyltetrahydrofolate + H2O <=> 5'-Phosphoribosyl-N-formylglycinamide + Tetrahydrofolate (R04326, EC 2.1.2.2). Catalysed by phosphoribosylglycinamide formyltransferase 1: purN.
Folate <=> Tetrahydrofolate. Tetrahydrofolate + 2 NADP+ <=> Folate + 2 NADPH + 2 H+ (R00940, EC 1.5.1.3). Catalysed by dihydrofolate reductase: folA.
Dihydrofolate <=> Folate. Dihydrofolate + NADP+ <=> Folate + NADPH + H+ (R02236, EC 1.5.1.3). Catalysed by dihydrofolate reductase: folA.
Hydrogen sulfide <=> Thiosulfate. Thiosulfate + Menaquinol <=> Sulfite + Hydrogen sulfide + Menaquinone (R10149, EC 1.8.5.5). Catalysed by thiosulfate reductase cytochrome b subunit: ydhU (ECO26_2398).
Thiosulfate <=> Sulfite. Thiosulfate + Cyanide ion <=> Sulfite + Thiocyanate (R01931, EC 2.8.1.1). Catalysed by thiosulfate/3-mercaptopyruvate sulfurtransferase: sseA; thiosulfate sulfurtransferase: glpE (ECO26_4512); thiosulfate sulfurtransferase: pspE (ECO26_1875).
P1,P4-Bis(5'-adenosyl)tetraphosphate <=> ADP. P1,P4-Bis(5'-adenosyl)tetraphosphate + H2O <=> 2 ADP (R00125, EC 3.6.1.41). Catalysed by bis(5'-nucleosyl)-tetraphosphatase (symmetrical): apaH (ECO26_0053).
AMP <=> Adenine. AMP + H2O <=> Adenine + D-Ribose 5-phosphate (R00182, EC 3.2.2.4). Catalysed by AMP nucleosidase: amn (ECO26_2875); pyrimidine/purine-5'-nucleotide nucleosidase: ygdH (ECO26_3865).
Adenosine <=> Adenine. Adenosine + Orthophosphate <=> Adenine + alpha-D-Ribose 1-phosphate (R01561, EC 2.4.2.1). Catalysed by purine-nucleoside phosphorylase: xapA; purine-nucleoside phosphorylase: deoD; purine-nucleoside/S-methyl-5'-thioadenosine phosphorylase / adenosine deaminase: yfiH; purine/pyrimidine-nucleoside phosphorylase: yaiE.
AMP <=> Adenine. AMP + Diphosphate <=> Adenine + 5-Phospho-alpha-D-ribose 1-diphosphate (R00190, EC 2.4.2.7). Catalysed by adenine phosphoribosyltransferase: apt (ECO26_0504).
ATP <=> AMP. ATP + H2O <=> AMP + Diphosphate (R00087, EC 3.6.1.9). Catalysed by nucleoside triphosphate diphosphatase: mazG.
ATP <=> 3',5'-Cyclic AMP. ATP <=> 3',5'-Cyclic AMP + Diphosphate (R00089, EC 4.6.1.1). Catalysed by adenylate cyclase, class 1: cyaA.
3',5'-Cyclic AMP <=> AMP. 3',5'-Cyclic AMP + H2O <=> AMP (R00191, EC 3.1.4.53). Catalysed by 3',5'-cyclic-AMP phosphodiesterase: cpdA (ECO26_4133).
dATP <=> dADP. dATP + Pyruvate <=> dADP + Phosphoenolpyruvate (R01138, EC 2.7.1.40). Catalysed by pyruvate kinase: pykF, pykA.
dADP <=> dAMP. ATP + dAMP <=> ADP + dADP (R01547, EC 2.7.4.3). Catalysed by adenylate kinase: adk.
dAMP <=> Deoxyadenosine. dAMP + H2O <=> Deoxyadenosine + Orthophosphate (R02088, EC 3.1.3.5, 3.1.3.89). Catalysed by 5'-nucleotidase: nagD; 5'/3'-nucleotidase: surE; 5'-nucleotidase: ECO26_3710; 5'-deoxynucleotidase: yfbR; 5'-nucleotidase / UDP-sugar diphosphatase: ushA.
Deoxyadenosine <=> Deoxyinosine. Deoxyadenosine + H2O <=> Deoxyinosine + Ammonia (R02556, EC 3.5.4.4). Catalysed by adenosine deaminase: add.
Deoxyadenosine <=> Adenine. Deoxyadenosine + Orthophosphate <=> Adenine + 2-Deoxy-D-ribose 1-phosphate (R02557, EC 2.4.2.1). Catalysed by purine-nucleoside phosphorylase: xapA; purine-nucleoside phosphorylase: deoD.
ATP <=> dATP. ATP + Formate <=> dATP + CO2 + H2O (R11634, EC 1.1.98.6). Catalysed by ribonucleoside-triphosphate reductase (formate): nrdD.
Methanesulfonic acid <=> Sulfite. Methanesulfonic acid + Reduced FMN + Oxygen <=> FMN + Sulfite + H2O + Formaldehyde (R10206, EC 1.14.14.34, 1.14.14.5). Catalysed by FMN reductase: ssuE (ECO26_1064); alkanesulfonate monooxygenase: ssuD (ECO26_1062).
Dimethyl sulfide <=> Dimethyl sulfoxide. Dimethyl sulfide + Menaquinone + H2O <=> Dimethyl sulfoxide + Menaquinol (R09501, EC 1.8.5.3). Catalysed by anaerobic dimethyl sulfoxide reductase subunit A: dmsA (ECO26_1020); anaerobic dimethyl sulfoxide reductase subunit B: dmsB (ECO26_1021); anaerobic dimethyl sulfoxide reductase subunit C: dmsC (ECO26_1022).
L-Methionine <=> L-Methionine S-oxide. L-Methionine + Thioredoxin disulfide + H2O <=> L-Methionine S-oxide + Thioredoxin (R02025, EC 1.8.4.14). Catalysed by L-methionine (R)-S-oxide reductase: yebR (ECO26_2602).
Cob(I)yrinate a,c diamide <=> Adenosyl cobyrinate a,c diamide. Cob(I)yrinate a,c diamide + ATP <=> Adenosyl cobyrinate a,c diamide + Triphosphate (R05220, EC 2.5.1.17). Catalysed by cob(I)alamin adenosyltransferase: btuR.
1-(5'-Phosphoribosyl)-5-amino-4-imidazolecarboxamide <=> 5-Amino-4-imidazolecarboxyamide. 1-(5'-Phosphoribosyl)-5-amino-4-imidazolecarboxamide + Diphosphate <=> 5-Amino-4-imidazolecarboxyamide + 5-Phospho-alpha-D-ribose 1-diphosphate (R04378, EC 2.4.2.7). Catalysed by adenine phosphoribosyltransferase: apt.
IMP <=> Inosine. ATP + Inosine <=> ADP + IMP (R01131, EC 2.7.1.73). Catalysed by inosine kinase: gsk.
Hypoxanthine <=> Adenine. Adenine + H2O <=> Hypoxanthine + Ammonia (R01244, EC 3.5.4.2). Catalysed by adenine deaminase: ade (ECO26_4918).
